BTH_with_gprs.xml~ (wbryant/incognito): Purine and Pyrimidine Biosynthesis
Organism: Bacteroides thetaiotaomicron VPI-5482
23 reactions and 27 genes.
The model file names no subsystems; reactions are grouped by the subsystem or pathway that their identifiers have in BiGG, VMH, KEGG or MetaCyc, so a group may be only a fragment of its pathway.

- L-Aspartate + GTP + IMP => 2 H+ + phosphate + N6-(1,2-Dicarboxyethyl)-AMP + GDP in the cytoplasm. adenylosuccinate synthase (EC 6.3.4.4), encoded by BT_1843.
- N6-(1,2-Dicarboxyethyl)-AMP <=> AMP + Fumarate in the cytoplasm. adenylsuccinate lyase (EC 4.3.2.2), encoded by BT_3871.
- (S)-2-[5-Amino-1-(5-phospho-D-ribosyl)imidazole-4-carboxamido]succinate <=> Fumarate + 5-Amino-1-(5-Phospho-D-ribosyl)imidazole-4-carboxamide in the cytoplasm. adenylosuccinate lyase (EC 4.3.2.2), encoded by BT_3871.
- 5-Amino-1-(5-Phospho-D-ribosyl)imidazole-4-carboxamide + 10-Formyltetrahydrofolate <=> 5-Formamido-1-(5-phospho-D-ribosyl)imidazole-4-carboxamide + 5,6,7,8-Tetrahydrofolate in the cytoplasm. phosphoribosylaminoimidazolecarboxamide formyltransferase (EC 2.1.2.3), encoded by BT_3812.
- H2O + IMP <=> 5-Formamido-1-(5-phospho-D-ribosyl)imidazole-4-carboxamide in the cytoplasm. IMP cyclohydrolase (EC 2.1.2.3, 3.5.4.10), encoded by BT_3812.
- Fumarate + (S)-Dihydroorotate => Succinate + Orotate in the cytoplasm. Fumarate dependent DHORD (EC 1.3.98.1), encoded by BT_1009 or (BT_0891 and BT_0892).
- Diphosphate + Orotidine 5'-phosphate <=> 5-Phospho-alpha-D-ribose 1-diphosphate + Orotate in the cytoplasm. orotate phosphoribosyltransferase (EC 2.4.2.10), encoded by BT_3731.
- H2O + 5-Phospho-alpha-D-ribose 1-diphosphate + L-Glutamine => L-Glutamate + Diphosphate + 5-Phospho-beta-D-ribosylamine in the cytoplasm. glutamine phosphoribosyldiphosphate amidotransferase (EC 2.4.2.14), encoded by BT_0555 or BT_4582.
- 5-amino-1-(5-phospho-D-ribosyl)imidazole-4-carboxylate <=> 5-phosphoribosyl-5-carboxyaminoimidazole in the cytoplasm. phosphoribosylaminoimidazole carboxylase (mutase rxn) (EC 5.4.99.18), encoded by BT_2518.
- L-Aspartate + Carbamoyl phosphate => H+ + phosphate + N-Carbamoyl-L-aspartate in the cytoplasm. aspartate carbamoyltransferase (EC 2.1.3.2), encoded by BT_0741 and BT_0742.
- H2O + (S)-Dihydroorotate <=> H+ + N-Carbamoyl-L-aspartate in the cytoplasm. dihydroorotase (EC 3.5.2.3), encoded by BT_0250.
- H2O + ATP(4-) + L-Glutamine + UTP => 2 H+ + L-Glutamate + phosphate + ADP + CTP in the cytoplasm. CTP synthase (glutamine) (EC 6.3.4.2), encoded by BT_0590.
- O2 + (S)-Dihydroorotate => Hydrogen peroxide + Orotate in the cytoplasm. (S)-Dihydroorotateoxygen oxidoreductase (EC 1.3.99.11), encoded by BT_1009 or (BT_0891 and BT_0892).
- ATP(4-) + Formate + N1-(5-Phospho-D-ribosyl)glycinamide => H+ + phosphate + ADP + N2-Formyl-N1-(5-phospho-D-ribosyl)glycinamide in the cytoplasm. GAR transformylase-T (EC 2.1.2, 2.1.2.-), encoded by BT_0704.
- H2O + ATP(4-) + L-Glutamine + N2-Formyl-N1-(5-phospho-D-ribosyl)glycinamide => H+ + L-Glutamate + phosphate + ADP + 2-(Formamido)-N1-(5-phospho-D-ribosyl)acetamidine in the cytoplasm. phosphoribosylformylglycinamidine synthase (EC 6.3.5.3), encoded by BT_1733.
- ATP(4-) + 2-(Formamido)-N1-(5-phospho-D-ribosyl)acetamidine => 2 H+ + phosphate + ADP + 5-amino-1-(5-phospho-D-ribosyl)imidazole in the cytoplasm. phosphoribosylaminoimidazole synthase (EC 6.3.3.1), encoded by BT_4211.
- ATP(4-) + Bicarbonate + 5-amino-1-(5-phospho-D-ribosyl)imidazole => H+ + phosphate + ADP + 5-phosphoribosyl-5-carboxyaminoimidazole in the cytoplasm. phosphoribosylaminoimidazole carboxylase (EC 6.3.4.18), encoded by BT_2518.
- H2O + NAD+ + IMP => H+ + NADH + Xanthosine 5'-phosphate in the cytoplasm. IMP dehydrogenase (EC 1.1.1.205), encoded by BT_3845.
- H2O + ATP(4-) + L-Glutamine + Xanthosine 5'-phosphate => 2 H+ + L-Glutamate + AMP + Diphosphate + GMP in the cytoplasm. GMP synthase (EC 6.3.5.2), encoded by BT_2419 or BT_4265.
- dATP + GMP <=> GDP + dADP in the cytoplasm. guanylate kinase (GMPdATP) (EC 2.7.4.8), encoded by BT_2009.
- H+ + Orotidine 5'-phosphate => CO2 + UMP in the cytoplasm. orotidine-5'-phosphate decarboxylase (EC 4.1.1.23), encoded by BT_4209.
- ATP(4-) + L-Aspartate + 5-amino-1-(5-phospho-D-ribosyl)imidazole-4-carboxylate => H+ + phosphate + ADP + (S)-2-[5-Amino-1-(5-phospho-D-ribosyl)imidazole-4-carboxamido]succinate in the cytoplasm. phosphoribosylaminoimidazolesuccinocarboxamide synthase (EC 6.3.2.6), encoded by BT_4217.
- alpha-D-Ribose 5-phosphate + Uracil <=> H2O + Pseudouridine 5'-phosphate in the cytoplasm. yUMP synthetase, encoded by (BT_3872 and BT_4501) or (BT_3213 and BT_4237).

Genes: BT_3871, BT_1843, BT_3812, BT_2518, BT_0741, BT_0742, BT_0590, BT_1009, BT_0891, BT_0892, BT_0250, BT_0704, BT_2009, BT_0555, BT_4582, BT_2419, BT_4265, BT_3845, BT_4209, BT_3731, BT_4211, BT_4217, BT_1733, BT_3872, BT_4501, BT_3213, BT_4237